One subsystem of Path2Models BMID000000142613, a genome-scale metabolic model of Bacillus subtilis subsp. subtilis str. BAB-1: 5 reactions and 11 genes.
The model assigns no subsystems; reactions are grouped by the KEGG pathway of their KEGG reaction, so a group may be only a fragment of its pathway. Arrows are two-way because the pipeline did not curate directions.

1. L-Alanine:NAD+ oxidoreductase (deaminating), EC 1.4.1.1
   H2O + L-alanine zwitterion + NAD(+) <=> H(+) + NADH(2-) + NH4(+) + pyruvate  (intracellular)
   Genes: I653_15380
   KEGG R00396

2. L-glutamate:NAD+ oxidoreductase (deaminating), EC 1.4.1.2, 1.4.1.3, 1.4.1.4
   H2O + NAD(+) + L-glutamate <=> H(+) + NADH(2-) + NH4(+) + 2-oxoglutarate  (intracellular)
   Genes: I653_10975 or I653_18540 or I653_04825 or I653_09590 or I653_09595 or I653_10665
   KEGG R00243

3. acetyl-CoA:phosphate acetyltransferase, EC 2.3.1.8
   CoA + acetyl phosphate(2-) <=> acetyl-CoA(4-) + phosphate  (intracellular)
   Genes: I653_18475
   KEGG R00230

4. (5-L-glutamyl)-peptide:taurine 5-glutamyltransferase, EC 2.3.2.2
   taurine + (5-L-Glutamyl)-peptide <=> a peptide + 5-Glutamyl-taurine  (intracellular)
   Genes: I653_09575 or I653_17625
   KEGG R01687

5. ATP:acetate phosphotransferase, EC 2.7.2.1, 2.7.2.15
   acetyl phosphate(2-) + ADP <=> acetate + ATP  (intracellular)
   Genes: I653_14095
   KEGG R00315

Genes: I653_15380, I653_10975, I653_18540, I653_04825, I653_09590, I653_09595, I653_10665, I653_18475, I653_09575, I653_17625, I653_14095

Subsystem: Taurine and hypotaurine metabolism